AGORA2 Escherichia coli KTE231: Unassigned
Organism: Escherichia coli KTE231
5 reactions and 8 genes.

- ATP + H+ + Propionate => Propinol adenylate + Diphosphate in the cytosol. Propanoate:CoA ligase (AMP-forming) irreversible, encoded by WP_000078200.1 or WC9_RS02775.
- Propinol adenylate + CoA <=> AMP + H+ + Propanoyl-CoA in the cytosol. Propinol Adenylate:Coa Ligase (AMP-Forming) Ec:6.2.1.17 Ec:6.2.1.1, encoded by WC9_RS02775 or WP_000078200.1.
- ATP + D-glycerate => 3-Phospho-D-glycerate + ADP + H+ in the cytosol. ATP:(R)-Glycerate 3-Phosphotransferase Ec:2.7.1.31, encoded by (WC9_RS22480 or WP_001309311.1) or (WC9_RS11575 or WP_001302086.1 or WC9_RS15735).
- Isocitrate + NADP+ <=> oxalatosuccinate(3-) + H+ + NADPH in the cytosol. Isocitrate:NADP+ Oxidoreductase (Decarboxylating) Ec:1.1.1.42, encoded by WC9_RS18295.
- oxalatosuccinate(3-) + H+ => 2-Oxoglutarate + CO2 in the cytosol. Oxalosuccinate:NADP+ Oxidoreductase (Decarboxylating) Ec:1.1.1.42, encoded by WC9_RS18295.

Genes: WC9_RS18295, WC9_RS02775, WP_000078200.1, WC9_RS22480, WP_001309311.1, WC9_RS11575, WP_001302086.1, WC9_RS15735